Valine, leucine and isoleucine degradation in Bacillus amyloliquefaciens subsp. plantarum AS43.3
Subsystem of Path2Models BMID000000142690, a genome-scale metabolic model of Bacillus amyloliquefaciens subsp. plantarum AS43.3. It holds 24 reactions and 26 genes.
The model assigns no subsystems; reactions are grouped by the KEGG pathway of their KEGG reaction, so a group may be only a fragment of its pathway. Arrows are two-way because the pipeline did not curate directions.

- acetoacetate + succinyl-CoA(5-) <-> acetoacetyl-CoA(4-) + succinate(2-) in the intracellular. succinyl-CoA:acetoacetate CoA-transferase (EC 2.8.3.5), encoded by B938_09420 or B938_09425.
- CoA + acetoacetyl-CoA(4-) <-> 2 acetyl-CoA(4-) in the intracellular. Acetyl-CoA:acetyl-CoA C-acetyltransferase (EC 2.3.1.16, 2.3.1.9), encoded by B938_05080 or B938_11600.
- acetoacetate + acetyl-CoA(4-) <-> (3S)-3-hydroxy-3-methylglutaryl-CoA(5-) in the intracellular. (S)-3-hydroxy-3-methylglutaryl-CoA acetoacetate-lyase (acetyl-CoA-forming) (EC 4.1.3.4), encoded by B938_09490.
- 2 H(+) + 3-methyl-2-oxobutanoate + Thiamine diphosphate <-> CO(2) + 2-Methyl-1-hydroxypropyl-TPP in the intracellular. R07599 (EC 1.2.4.4), encoded by B938_11535 or B938_11540.
- H(+) + [Dihydrolipoyllysine-residue (2-methylpropanoyl)transferase] S-(2-methylpropanoyl)dihydrolipoyllysine + Thiamine diphosphate <-> 2-Methyl-1-hydroxypropyl-TPP + Enzyme N6-(lipoyl)lysine in the intracellular. R07600 (EC 1.2.4.4), encoded by B938_11535 or B938_11540.
- H(+) + NADH(2-) + Enzyme N6-(lipoyl)lysine <-> dihydrolipoylprotein + NAD(+) in the intracellular. enzyme N6-(dihydrolipoyl)lysine:NAD+ oxidoreductase (EC 1.8.1.4), encoded by B938_04000 or B938_07525 or B938_11545 or B938_09895 or B938_09900 or B938_11530 or B938_11535 or B938_11540 or B938_03985 or B938_03990 or B938_03995 or B938_07510 or B938_07515 or B938_07520.
- dihydrolipoylprotein + 2-methylbutanoyl-CoA <-> CoA + [Dihydrolipoyllysine-residue (2-methylpropanoyl)transferase] S-(2-methylbutanoyl)dihydrolipoyllysine in the intracellular. (S)-2-methylbutanoyl-CoA:enzyme N6-(dihydrolipoyl)lysine S-(2-methylbutanoyl)transferase (EC 2.3.1.168), encoded by B938_11530 or B938_04000 or B938_07525 or B938_11535 or B938_11540 or B938_11545.
- H(+) + [Dihydrolipoyllysine-residue (2-methylpropanoyl)transferase] S-(2-methylbutanoyl)dihydrolipoyllysine + Thiamine diphosphate <-> 2-Methyl-1-hydroxybutyl-TPP + Enzyme N6-(lipoyl)lysine in the intracellular. R07604 (EC 1.2.4.4), encoded by B938_11535 or B938_11540 or B938_04000 or B938_07525 or B938_11530 or B938_11545.
- 2 H(+) + (S)-3-methyl-2-oxovalerate + Thiamine diphosphate <-> CO(2) + 2-Methyl-1-hydroxybutyl-TPP in the intracellular. R07603 (EC 1.2.4.4), encoded by B938_11535 or B938_11540 or B938_04000 or B938_07525 or B938_11530 or B938_11545.
- CoA + NAD(+) + (S)-methylmalonate semialdehyde <-> NADH(2-) + CO(2) + propionyl-CoA(4-) in the intracellular. (S)-Methylmalonate semialdehyde:NAD+ oxidoreductase (CoA-propanoylating) (EC 1.2.1.27), encoded by B938_18860.
- 2 H(+) + 4-methyl-2-oxopentanoate + Thiamine diphosphate <-> CO(2) + 3-Methyl-1-hydroxybutyl-TPP in the intracellular. R07601 (EC 1.2.4.4), encoded by B938_11535 or B938_11540.
- H(+) + [Dihydrolipoyllysine-residue (2-methylpropanoyl)transferase] S-(3-methylbutanoyl)dihydrolipoyllysine + Thiamine diphosphate <-> 3-Methyl-1-hydroxybutyl-TPP + Enzyme N6-(lipoyl)lysine in the intracellular. R07602 (EC 1.2.4.4), encoded by B938_11535 or B938_11540.
- H2O + (3R)-beta-leucine zwitterion + NAD(+) <-> H(+) + NADH(2-) + NH4(+) + 3-oxo-4-methylpentanoate in the intracellular. (3R)-beta-leucine:NAD+ oxidoreductase(deaminating) (EC 1.4.1.9), encoded by B938_11555.
- H(+) + NADH(2-) + NH4(+) + 4-methyl-2-oxopentanoate <-> L-leucine zwitterion + H2O + NAD(+) in the intracellular. L-leucine:NAD+ oxidoreductase (deaminating) (EC 1.4.1.9), encoded by B938_11555 or B938_01130 or B938_18315.
- 4-methyl-2-oxopentanoate + L-glutamate <-> L-leucine zwitterion + 2-oxoglutarate in the intracellular. L-Leucine:2-oxoglutarate aminotransferase (EC 2.6.1.42, 2.6.1.6, 2.6.1.67), encoded by B938_01130 or B938_18315 or B938_11555.
- 3-methyl-2-oxobutanoate + L-glutamate <-> L-valine zwitterion + 2-oxoglutarate in the intracellular. L-Valine:2-oxoglutarate aminotransferase (EC 2.6.1.42, 2.6.1.6), encoded by B938_01130 or B938_18315 or B938_11555.
- 2-oxoglutarate + L-isoleucine zwitterion <-> (S)-3-methyl-2-oxovalerate + L-glutamate in the intracellular. L-Isoleucine:2-oxoglutarate aminotransferase (EC 2.6.1.42, 2.6.1.67), encoded by B938_01130 or B938_18315 or B938_11555.
- H2O + L-isoleucine zwitterion + dioxygen <-> NH4(+) + hydrogen peroxide + (S)-3-methyl-2-oxovalerate in the intracellular. L-Isoleucine:oxygen oxidoreductase (deaminating) (EC 1.4.3.2), encoded by B938_01130 or B938_18315.
- H(+) + NADH(2-) + NH4(+) + 3-methyl-2-oxobutanoate <-> L-valine zwitterion + H2O + NAD(+) in the intracellular. L-Valine:NAD+ oxidoreductase(deaminating) (EC 1.4.1.23, 1.4.1.9), encoded by B938_11555 or B938_01130 or B938_18315.
- 2-oxoglutarate + (S)-3-aminoisobutyric acid zwitterion <-> L-glutamate + (S)-methylmalonate semialdehyde in the intracellular. L-3-amino-isobutanoate:2-oxoglutarate aminotransferase (EC 2.6.1.22), encoded by B938_01840.
- H(+) + (S)-methylmalonyl-CoA(5-) + ADP + phosphate <-> ATP + bicarbonate + propionyl-CoA(4-) in the intracellular. Propanoyl-CoA:carbon-dioxide ligase (ADP-forming) (EC 6.4.1.3), encoded by B938_11485.
- dihydrolipoylprotein + isobutyryl-CoA <-> CoA + [Dihydrolipoyllysine-residue (2-methylpropanoyl)transferase] S-(2-methylpropanoyl)dihydrolipoyllysine in the intracellular. 2-methylpropanoyl-CoA:enzyme N6-(dihydrolipoyl)lysine S-(2-methylpropanoyl)transferase (EC 2.3.1.168), encoded by B938_11530.
- dihydrolipoylprotein + isovaleryl-CoA <-> CoA + [Dihydrolipoyllysine-residue (2-methylpropanoyl)transferase] S-(3-methylbutanoyl)dihydrolipoyllysine in the intracellular. 3-methylbutanoyl-CoA:enzyme N6-(dihydrolipoyl)lysine S-(3-methylbutanoyl)transferase (EC 2.3.1.168), encoded by B938_11530.
- (R)-methylmalonyl-CoA(5-) <-> (S)-methylmalonyl-CoA(5-) in the intracellular. Methylmalonyl-CoA epimerase (EC 5.1.99.1), encoded by B938_11490.

Genes: B938_04000, B938_07525, B938_11545, B938_09895, B938_09900, B938_11530, B938_11535, B938_11540, B938_03985, B938_03990, B938_03995, B938_07510, B938_07515, B938_07520, B938_05080, B938_11600, B938_09490, B938_09420, B938_09425, B938_11555, B938_01130, B938_18315, B938_11490, B938_11485, B938_18860, B938_01840